588.252 (emmamglass/ProbioticsAndWomensHealth): Reactions with no subsystem
Organism: Providencia stuartii
118 reactions and 165 genes.
Gene identifiers with a prefix, such as rpe:RPE_2019, appear to be sequence matches in KEGG and can belong to other species.

reaction | equation | compartment | EC | gene rule | PMID
rxn03282_c: rxn03282 | 5beta-Cholestane-3alpha,7alpha,26-triol + NAD ⇌ 3alpha,7alpha-Dihydroxy-5beta-cholestan-26-al + NADH + H+ | cytosol | 1.1.1.1 | rpe:RPE_2019 or ret:RHE_CH00460 | -
rxn26310_c: Pled | 2 GTP ⇌ 2 PPi + cdiGMP + 2 H+ | cytosol | 2.7.7.65 | sua:Saut_0637 or mzi:HWN40_06070 or gba:J421_2715 or mpy:Mpsy_1340 or wsu:WS0344 or cfus:CYFUS_004384 or cap:CLDAP_13880 or sphn:BV902_20090 or tjr:TherJR_1765 or kst:KSMBR1_1896 or bbar:RHAL1_02236 or afw:Anae109_2257 | -
rxn26073_c: Phosphodiesterase (Misleading) | H2O + cdiGMP ⇌ 5'-Phosphoguanylyl(3'->5')guanosine + H+ | cytosol | 3.1.4.52 | van:VAA_03252 or vvy:VVA0648 | -
rxn03372_c: ATP:adenylylsulfate 3'-phosphotransferase | Adenylylselenate + ATP ⇌ 3'-Phosphoadenylylselenate + ADP + H+ | cytosol | 2.7.1.25 | alus:STSP2_00020 or nja:NSJP_1464 or pvc:G3341_04610 or rop:ROP_09870 or rbs:RHODOSMS8_02759 or brk:CWS35_01960 or azm:DM194_02820 or sno:Snov_3279 | -
rxn14132_c: [enzyme]-S-sulfanylcysteine:tRNA-uridine sulfurtransferase(ATP-hydrolysing) | tRNA uridine + C15812 + ATP ⇌ tRNA containing s2U + C15811 + PPi + AMP | cytosol | 2.8.1.4 | rxy:Rxyl_1354 or pvc:G3341_09075 | -
rxn34626_c: (S)-2-Acetolactate pyruvate-lyase (carboxylating) | 2-Hydroxyethyl-ThPP + Pyruvate ⇌ TPP + (2S)-2-hydroxy-2-methyl-3-oxobutanoate | cytosol | 2.2.1.6 | pvc:G3341_02480 or rub:GBA63_11955 or pvc:G3341_18420 or psi:S70_07865 or phei:NCTC12003_01235 or pvc:G3341_05930 or pvc:G3341_18425 or pvc:G3341_12290 | -
rxn31792_c: (S)-2-Aceto-2-hydroxybutanoate pyruvate-lyase (carboxylating) | 2-Oxobutyrate + 2-Hydroxyethyl-ThPP ⇌ 2-Aceto-2-hydroxybutanoate + TPP | cytosol | 2.2.1.6 | pvc:G3341_02480 or rub:GBA63_11955 or pvc:G3341_18420 or psi:S70_07865 or phei:NCTC12003_01235 or pvc:G3341_05930 or pvc:G3341_18425 or pvc:G3341_12290 | -
rxn33391_c: 2-Acetolactate pyruvate-lyase (carboxylating) | Pyruvate + 2-Hydroxyethyl-ThPP ⇌ TPP + ALCTT | cytosol | 2.2.1.6 | pvc:G3341_02480 or rub:GBA63_11955 or psi:S70_07865 or phei:NCTC12003_01235 or pvc:G3341_05930 or pvc:G3341_18425 or pvc:G3341_12290 | -
rxn02875_c: N-Acetylmuramoyl-Ala amidohydrolase | N-Acetylmuramoyl-Ala + H2O ⇌ N-Acetyl-D-muramoate + L-Alanine | cytosol | 3.5.1.28 | pvc:G3341_02840 or cpo:COPRO5265_1143 or cth:Cthe_0605 or pvc:G3341_18015 or pmw:B2K_16365 or strs:SSAL8618_05020 or eaa:I862_03075 or pvc:G3341_15715 or ssp:SSP2357 or brw:GOP56_22340 or fau:Fraau_1892 | -
protein_rxn: Protein biosynthesis | 0.5 L-Alanine + 0.25 L-Arginine + 0.5 L-Asparagine + 0.5 L-Aspartate + 0.05 L-Cysteine + 0.25 L-Glutamine + 0.5 L-Glutamate + 0.5 Glycine + 0.05 L-Histidine + 0.5 L-Isoleucine + 0.5 L-Leucine + 0.5 L-Lysine + 0.25 L-Methionine + 0.5 L-Phenylalanine + 0.25 L-Proline + 0.5 L-Serine + 0.5 L-Threonine + 0.05 L-Tryptophan + 0.25 L-Tyrosine + 0.5 L-Valine + H2O + 20 ATP → Protein biosynthesis + 20 ADP + 20 Phosphate | cytosol | - | - | -
biomass_GmPos: Biomass Reaction | 0.4 Protein biosynthesis + 0.15 RNA transcription + 0.05 DNA replication + 0.05 Lipid + 0.2 Cell Wall polymer + 0.2 Cofactor Pool + 20 H2O + 20 ATP → Biomass + 20 ADP + 20 Phosphate | cytosol | - | - | -
rxn14399_c: N-acyl-L-homoserine-lactone lactonohydrolase | N-Acyl-L-homoserine lactone + H2O ⇌ N-Acyl-L-homoserine + H+ | cytosol | 3.1.1.81 | aeb:C6I20_04030 | -
rxn28381_c: Histidinol dehydrogenase | H2O + 2 NAD + L-Histidinol ⇌ 2 NADH + 3 H+ + L-Histidine | cytosol | 1.1.1.23 | bcv:Bcav_2396 or pvc:G3341_14480 | -
rxn02030_c: Acetaldehyde oxime hydro-lyase | Aldoxime ⇌ R-CN + H2O | cytosol | 4.99.1.5 | noh:G5V57_16060 | -
rxn16623_c: 4-amino-4-deoxy-alpha-L-arabinopyranosyl ditrans,octacis-undecaprenyl phosphate:KDO2-lipid A 4-amino-4-deoxy-alpha-L-arabinopyranosyltransferase | kdo2-lipid a + Undecaprenyl phosphate alpha-L-Ara4N ⇌ alpha-Kdo-(2->4)-alpha-Kdo-(2->6)-[4-P-L-Ara4N]-lipid A + (2Z,6Z,10Z,14Z,18Z,22Z,26Z,30Z,34E,38E)-3,7,11,15,19,23,27,31,35,39,43-undecamethyltetratetraconta-2,6,10,14,18,22,26,30,34,38,42-undecaen-1-yl phosphate | cytosol | 2.4.2.43 | pvc:G3341_02195 or gog:C1280_16770 or pvc:G3341_11925 | -
rxn22826_c: Undecaprenyl Phosphate-Alpha-L-Ara4N Transferase | Lipid IV(A) + Undecaprenyl phosphate alpha-L-Ara4N ⇌ Lipid IIA + (2Z,6Z,10Z,14Z,18Z,22Z,26Z,30Z,34E,38E)-3,7,11,15,19,23,27,31,35,39,43-undecamethyltetratetraconta-2,6,10,14,18,22,26,30,34,38,42-undecaen-1-yl phosphate | cytosol | 2.4.2.43 | pvc:G3341_02195 or gog:C1280_16770 or pvc:G3341_11925 | -
rxn22827_c: Undecaprenyl Phosphate-Alpha-L-Ara4N Transferase | kdo2-lipid iva + Undecaprenyl phosphate alpha-L-Ara4N ⇌ 4'-alpha-L-Ara4N-alpha-KDO-(2->4)-alpha-KDO-(2->6)-lipid IVA + (2Z,6Z,10Z,14Z,18Z,22Z,26Z,30Z,34E,38E)-3,7,11,15,19,23,27,31,35,39,43-undecamethyltetratetraconta-2,6,10,14,18,22,26,30,34,38,42-undecaen-1-yl phosphate | cytosol | 2.4.2.43 | pvc:G3341_02195 or gog:C1280_16770 or pvc:G3341_11925 | -
rxn03431_c: rxn03431 | NA 1986 + Pyrroloquinoline-quinone → PQQH2 + 2-Propyn-1-al | cytosol | 1.1.2.8 | sfd:USDA257_c26010 | -
rxn35355_c: Glucose 6-Phosphate Dehydrogenase (G6P-A) | NADP + 6-O-phosphonato-alpha-D-glucopyranose ⇌ NADPH + H+ + 6-phospho-D-glucono-1-5-lactone | cytosol | 1.1.1.49 | pvc:G3341_10990 or pvc:G3341_00890 | -
rxn20161_c: Malate Oxidase | O2 + L-Malate → H2O2 + Oxaloacetate | cytosol | 1.1.3.3 | pvc:G3341_17910 | -
rxn00265_c: Citrate Oxaloacetate-Lyase (Forming Acetate From The Pro-S Carboxymethyl Group Of Citrate) | Citrate ⇌ Acetate + Oxaloacetate | cytosol | 4.1.3.6 | pvc:G3341_12830 or pvc:G3341_12820 or pvc:G3341_12825 | -
rxn33241_c: O3-Acetyl-L-serine acetate-lyase (adding hydrogen sulfide) | H2S2O3 + O-Acetyl-L-serine + trdrd ⇌ Acetate + H+ + Sulfite + L-Cysteine + trdox | cytosol | 2.5.1.47, 2.5.1.49 | pfla:Pflav_073950 or pvc:G3341_02190 or pvc:G3341_07470 or mgy:MGMSRv2__0393 | -
rxn06694_c: Acetate:citrate-(pro-3S)-lyase(thiol-form) ligase (AMP-forming) | Citrate (pro-3S)-lyase (thiol form) + ATP + Acetate ⇌ Citrate (pro-3S)-lyase (acetyl form) + PPi + AMP + H+ | cytosol | 6.2.1.22 | pvc:G3341_12815 | -
rxn31408_c: Hydrogen Sulfide Nadp Oxidoreductase | 3 H2O + NADP + H2S ⇌ NADPH + 5 H+ + Sulfite | cytosol | - | pvc:G3341_04560 or rpc:RPC_0660 or rfo:REIFOR_01781 or nci:NCTC10296_00715 or prh:LT40_05730 or pvc:G3341_04555 | -
rxn32907_c: O-Succinylhomoserine (Thiol)-Lyase | L-Cysteine + O-Succinyl-L-homoserine → Cystathionine + Succinate + H+ | cytosol | 2.5.1.48 | pvc:G3341_18870 | -
rxn09180_c: protoporphyrinogen oxidase (anaerobic) | 3 Fumarate + ProtoporphyrinogenIX ⇌ 3 Succinate + Protoporphyrin | cytosol | 1.3.3.4 | - | -
rxn13976_c: tRNA containing 5-carboxymethylaminomethyl-2-thiouridine:oxygenoxidoreductase | tRNA containing cnm5s2U + H2O + O2 ⇌ Glyoxalate + tRNA containing 5-aminomethyl-2-thiouridine + H2O2 | cytosol | 1.5.3.- | pvc:G3341_07905 | -
rxn14216_c: S-adenosyl-L-methionine:tRNA 5-methylaminomethyl-2-thiouridinemethyltransferase | tRNA containing 5-aminomethyl-2-thiouridine + S-Adenosyl-L-methionine ⇌ tRNA containing 5-methylaminomethyl-2-thiouridylate + S-Adenosyl-homocysteine + H+ | cytosol | 2.1.1.61 | pvc:G3341_07905 | -
rxn04051_c: precorrin-6Y C5,15-methyltransferase (decarboxylating) | Cobalt-precorrin 6B + 2 S-Adenosyl-L-methionine ⇌ Cobalt-precorrin 8 + CO2 + 2 S-Adenosyl-homocysteine + H+ | cytosol | 2.1.1.132 | mae:Maeo_0981 | -
rxn31437_c: Nicotinate Nucleotide Pyrophosphate Phosphoribosyltransferase Carboxylating | 5 PRPP + 3 Quinolinate + H+ → 13 CO + 6 PPi + 3 Nicotinate ribonucleotide | cytosol | - | pvc:G3341_06080 or mfv:Mfer_0743 | -
rxn35518_c: Aconitate Hydratase, Glyoxysome | Citrate ⇌ Isocitrate | cytosol | 4.2.1.3 | pvc:G3341_06110 or hyf:DTO96_101282 or pvc:G3341_10025 | -
rxn00671_c: 2-Methyl-3-oxopropanoate:NAD+ oxidoreductase (CoA-propanoylating) | 3-Oxo-2-methylpropanoate + NAD + CoA ⇌ Propionyl-CoA + NADH + CO2 | cytosol | 1.2.1.27 | pvc:G3341_14630 or pvc:G3341_05665 | -
rxn31394_c: Udp Glucose Nad 6 Oxidoreductase | UDP-glucose + H2O + NAD → UDPglucuronate + NADH + 4 H+ | cytosol | - | pvc:G3341_19350 or apr:Apre_1256 or prg:RB151_009280 | -
rxn03378_c: Se-Adenosylselenohomocysteine hydrolase | Se-Adenosylselenohomocysteine + H2O ⇌ Selenohomocysteine + Adenosine | cytosol | 3.3.1.1 | pvc:G3341_10480 | -
rxn16520_c: UDP-N-acetyl-D-glucosamine:protein-O-beta-N-acetyl-D-glucosaminyl transferase | [Protein]-L-serine + UDP-N-acetylglucosamine ⇌ [Protein]-3-O-(N-acetyl-D-glucosaminyl)-L-serine + UDP | cytosol | 2.4.1.255 | bgm:CAL15_08045 or fam:OYT1_ch0373 | -
rxn03264_c: Atp:L-Selenomethione S-Adenosyltransferase | H2O + ATP + Selenomethionine ⇌ Se-Adenosylselenomethionine + Phosphate + PPi + H+ | cytosol | 2.5.1.6 | pvc:G3341_05850 | -
rxn06485_c: tRNA-guanine:queuine tRNA-ribosyltransferase | Base Q + tRNA guanine ⇌ tRNA queuine + Guanine | cytosol | 2.4.2.29 | psf:PSE_3210 or pvc:G3341_03415 | -
rxn33497_c: Fructokinase | ATP + D-Fructose ⇌ ADP + H+ + D-fructose-6-phosphate | cytosol | 2.7.1.1, 2.7.1.4 | pvc:G3341_04860 or pvc:G3341_03290 | -
rxn01285_c: (R,R)-Tartrate Carboxy-Lyase (D-Glycerate-Forming) | H+ + Tartrate → Glycerate + CO2 | cytosol | 4.1.1.73 | pvc:G3341_02945 | -
rxn14353_c: 1-phosphatidyl-1D-myo-inositol-4,5-bisphosphate 4-phosphohydrolase | Phosphatidylinositol-4,5-bisphosphate + H2O ⇌ 1-Phosphatidyl-1D-myo-inositol 5-phosphate + Phosphate | cytosol | 3.1.3.78 | pvc:G3341_17095 | -
rxn11663_c: 4-(phosphonooxy)threonine:NAD oxidoreductase | NAD + 4-(Phosphonooxy)-threonine → NADH + CO2 + 3-Amino-2-oxopropyl phosphate | cytosol | 1.1.1.262 | rhj:HZY79_12550 or pvc:G3341_15835 | -
rxn06429_c: NADH:(quinone-acceptor) oxidoreductase | Vitamin K + NADH + H+ ⇌ Reduced Vitamin K + NAD | cytosol | 1.6.5.2 | dat:HRM2_16600 or prq:CYG50_05520 or dgi:Desgi_2643 or esj:SJ05684_b55300 or bcz:BCE33L3128 | -
rxn32810_c: 3'(2'),5'-BISPHOSPHATE-NUCLEOTIDASE-RXN | H2O + Adenosine 3-5-bisphosphate → Phosphate + AMP | cytosol | 3.1.3.7 | dal:Dalk_2742 or kst:KSMBR1_2007 or pvc:G3341_17915 or pvc:G3341_09965 | -
rxn06817_c: (5-L-Glutamyl)-Peptide:Se-Methylselenocysteine 5-Glutamyltransferase | Se-Methylselenocysteine + (5-L-Glutamyl)-peptide ⇌ 5-L-Glutamyl-Se-methylselenocysteine + Peptide | cytosol | 2.3.2.2 | pvc:G3341_03385 | -
rxn31675_c: gamma-glutamyltranspeptidase family protein | Leukotriene C4 + H2O ⇌ LTD4 + 2-Aminoglutaric acid | cytosol | 2.3.2.2 | pvc:G3341_03385 | -
rxn31443_c: Gamma Glutamyl Beta Aminopropiononitrile Amidohydrolase | 2-Aminoglutaric acid + H+ + L-3-Cyanoalanine → gamma-Glutamyl-3-aminopropiononitrile + H2O + CO2 | cytosol | - | pvc:G3341_03385 | -
rxn08458_c: Fadh2:Nad+ Oxidoreductase | NADH + FAD + H+ ⇌ NAD + FADH2 | cytosol | 1.5.1.37 | pvc:G3341_03815 | -
rxn15078_c: 6-Phospho-Beta-D-Glucosyl-(1->4)-D-Glucose 6-Phosphoglucohydrolase | cellobiose 6-phoshate + H2O ⇌ beta-D-Glucose + beta-D-Glucose 6-phosphate | cytosol | 3.2.1.86 | pvc:G3341_15475 or pvc:G3341_05490 or pvc:G3341_17050 | -
rxn35454_c: (FeFe)-hydrogenase | 2 H+ + 2 Reducedferredoxin ⇌ 2 Oxidizedferredoxin + H2 | cytosol | 1.12.7.2, 1.12.99.- | emi:Emin_1130 or thg:TCELL_1277 | -
rxn35488_c: Hydrogen-sulfide:ferredoxin oxidoreductase | 7 H+ + Selenite + 6 Reducedferredoxin ⇌ 3 H2O + Selenide + 6 Oxidizedferredoxin | cytosol | 1.8.7.1 | ppn:Palpr_1617 | -
rxn28181_c: RXN-11281 | neryl cation ⇌ alpha-terpinyl cation + H2 | cytosol | - | - | -
rxn28184_c: RXN-11289 | Isopentenyldiphosphate + DMAPP + H2 ⇌ PPi + 4 H+ + neryl diphosphate | cytosol | - | - | -
rxn28180_c: RXN-11280 | neryl diphosphate + 3 H+ ⇌ neryl cation + PPi | cytosol | - | - | -
rxn41598_c | 12 Reduced-ferredoxins + 40 H2O + 40 ATP + N2 ⇌ 12 Oxidized-ferredoxins + 40 ADP + 40 Phosphate + 2 NH3 + 26 H+ + 3 H2 | cytosol | 1.18.6.2 | - | -
rxn28183_c: RXN-11287 | alpha-terpinyl cation ⇌ H+ + (-)-beta-Phellandrene | cytosol | - | - | -
rxn37889_c: 1.3.1.10-RXN | Acyl-[acyl-carrier protein] + NADP ⇌ trans-2,3-Dehydroacyl-[acyl-carrier protein] + NADPH + H+ | cytosol | 1.3.1.10, 1.3.1.104, 1.3.1.39 | pvc:G3341_11655 | -
rxn06522_c: Monocarboxylic acid amide amidohydrolase | Monocarboxylic acid amide + H2O ⇌ NH3 + Carboxylic acid | cytosol | 3.5.1.4 | pvc:G3341_13375 or vei:Veis_0353 or lagg:B0E33_10030 | -
rxn31528_c: Protein N6 Octanoyl Lysine Sulfur Sulfurtransferase | 2 S + S-Adenosyl-L-methionine + Protein N6-(octanoyl)lysine ⇌ L-Methionine + H+ + 5'-Deoxyadenosine + Protein N6-(lipoyl)lysine | cytosol | - | pvc:G3341_15310 | -
rxn01684_c: Purine-Nucleoside:Phosphate Ribosyltransferase | Purine + Ribose 1-phosphate → Nebularine + Phosphate | cytosol | 2.4.2.1 | psi:S70_07410 or pvc:G3341_19330 | -
rxn38078_c: Dihydrolipoamide Dehydrogenase | NAD + Dihydrolipoamide ⇌ NADH + H+ + Lipoamide | cytosol | 1.8.1.4 | pvc:G3341_06100 | -
rxn30541_c: 3-Methyl-2-Oxobutanoate:Lipoamide Oxidoreductase(Decarboxylating And Acceptor-2-Methylpropanoylating) | Lipoamide + H+ + 3-Methyl-2-oxobutanoate → S-(2-Methylpropionyl)-dihydrolipoamide + CO2 | cytosol | 1.2.4.4 | sta:STHERM_c19760 or nba:CUN60_05185 | -
rxn31250_c: 2-oxoisovalerate dehydrogenase, putative / 3-methyl-2-oxobutanoate dehydrogenase, putative / branched-chain alpha-keto acid dehydrogenase E1 alpha subunit, putative | 2-Oxo-3-methylvalerate + H+ + Lipoamide ⇌ S-(2-Methylbutanoyl)-dihydrolipoamide + CO2 | cytosol | 1.2.4.4 | sta:STHERM_c19760 or nba:CUN60_05185 | -
rxn38276_c: PYRUVATEDECARB-RXN | Pyruvate + H+ + Lipoamide → CO2 + S-Acetyldihydrolipoamide | cytosol | 1.2.4.1 | pvc:G3341_06090 | -
rxn15529_c: Acyl-CoA:methylmalonyl-CoA C-acyltransferase (decarboxylating, oxoacyl- and enoyl-reducing) | L-methylmalonyl-CoA + Acyl-CoA + NADPH + 4 H+ ⇌ Multi-methyl-branched acyl-CoA + H2O + NADP + CoA + CO2 | cytosol | 2.3.1.111 | src:M271_05855 | -
rxn16334_c: menaquinol:O2 oxidoreductase (H+-transporting) | O2 + 2 Menaquinol ⇌ 2 H2O + 2 mql7 | cytosol | 1.10.3.12 | kyr:CVV65_10440 or anm:GFC28_2744 or pvo:PVOR_12300 or bbe:BBR47_11920 | -
rxn32605_c: dTDPglucose 4-epimerase | dTDPglucose ⇌ dTDP-galactose | cytosol | 5.1.3.2 | dka:DKAM_1095 or pvc:G3341_06720 or prg:RB151_009320 or mbur:EQU24_06740 or pvc:G3341_19120 | -
rxn15833_c: 2-dehydro-L-idonate:NADP+ 5-oxidoreductase | 2-Dehydro-D-galactonate + NADP ⇌ 2,5-diketo-D-gluconate + NADPH + H+ | cytosol | 1.1.1.274 | sdp:NCTC12225_01384 | -
rxn03094_c: Glycodeoxycholate amidohydrolase | Glycodeoxycholate + H2O ⇌ Deoxycholate + Glycine | cytosol | 3.5.1.24 | shl:Shal_0591 | -
rxn03095_c: Taurodeoxycholate amidohydrolase | Taurodeoxycholate + H2O ⇌ Taurine + Deoxycholate | cytosol | 3.5.1.24 | shl:Shal_0591 | -
rxn31476_c: R05617_c | 37 1-4-Dihydroxy-2-naphthoate + 14 Farnesylfarnesylgeraniol ⇌ 27 CO2 + 14 PPi + 135 H+ + 47 2dmmq7 | cytosol | - | pvc:G3341_18945 | -
rxn16221_c: CTP:tRNA cytidylyltransferase | tRNA with a 3' cytidine + CTP ⇌ tRNA with a 3' CC + PPi + H+ | cytosol | 2.7.7.72 | bba:Bd1820 or leq:BCB68_06960 or pvc:G3341_15955 or atx:GCD22_00309 | -
rxn16223_c: ATP:tRNA adenylyltransferase | tRNA with a 3' CC + ATP ⇌ tRNA with a 3' CCA end + PPi + H+ | cytosol | 2.7.7.72 | bba:Bd1820 or leq:BCB68_06960 or pvc:G3341_15955 or atx:GCD22_00309 | -
rxn16581_c: GDP-mannose:D-Glc-beta-(1->4)-Glc-alpha-1-diphospho-ditrans,octacis-undecaprenol 3-alpha-mannosyltransferase | D-Glc-beta-(1->4)-Glc-alpha-1-diphospho-ditrans,octacis-undecaprenol + GDP-mannose ⇌ D-Man-alpha-(1->3)-D-Glc-beta-(1->4)-D-Glc-alpha-1-diphospho-ditrans,octacis-undecaprenol + GDP | cytosol | 2.4.1.252 | sjp:SJA_C2-01960 | -
rxn34789_c: glutathione-disulfide reductase | NADH + H+ + Oxidized glutathione ⇌ NAD + 2 GSH | cytosol | 1.8.1.7 | prg:RB151_003430 or pvc:G3341_01435 | -
rxn32425_c: Cyanoglycoside glucohydrolase | Cyanoglycoside + H2O ⇌ Cyanohydrin + D-Glucose | cytosol | 3.2.1.21 | now:GBF35_11770 or noa:BKM31_32915 | -
rxn03092_c: 4-Carboxy-2-oxo-3-hexenedioate delta2,delta4-2-oxo,delta3-isomerase | 4-Carboxy-2-oxo-3-hexenedioate ⇌ 4-Carboxy-2-hydroxyhexa-2,4-dienedioate | cytosol | 5.3.3.10 | pvc:G3341_03895 | -
rxn15544_c: R05659 | 2-Inosose → D-2,3-Diketo 4-deoxy-epi-inositol + H2O | cytosol | - | pvc:G3341_05705 | -
rxn34191_c: Acylphosphatase | H2O + 1,3-Bisphospho-D-glycerate → Phosphate + H+ + 3-Phosphoglycerate | cytosol | 3.6.1.7 | pvc:G3341_13940 | -
rxn31397_c: Methanol Hydrogen Peroxide Oxidoreductase | H2O2 + Methanol → 2 H2O + Formaldehyde | cytosol | 1.11.1.21, 1.11.1.6, 1.11.1.7 | pvc:G3341_08210 | -
rxn15882_c: ATP:N-acetyl-D-glucosamine 1-phosphotransferase | ATP + N-Acetyl-beta-D-glucosamine ⇌ 2-acetamido-2-deoxy-1-O-phosphonato-alpha-D-glucopyranose + ADP + H+ | cytosol | 2.7.1.162 | same:SAMCFNEI73_Ch0038 or mbas:ALGA_0544 | -
peptidoglycan_rxn: Peptidoglycan synthesis | Undecaprenyl-diphospho-N-acetylmuramoyl-(N-acetylglucosamine)-L-alanyl-gamma-D-glutamyl-L-lysyl-D-alanyl-D-alanine + Undecaprenyl-diphospho-N-acetylmuramoyl--N-acetylglucosamine-L-ala-D-glu-meso-2-6-diaminopimeloyl-D-ala-D-ala + 4 ATP + H2O → generic peptidoglycan (mass) + Bactoprenyl diphosphate + 0.5 D-Alanine + 4 ADP + 4 Phosphate | cytosol | - | - | -
GmPos_cellwall: Gram positive cell wall biosynthesis | 0.05 Teichoic acid + 1.5 generic peptidoglycan (mass) → Cell Wall polymer | cytosol | - | - | -
rna_rxn: RNA transcription | 0.5 CTP + 0.5 UTP + 2 ATP + 0.5 GTP + H2O → RNA transcription + 2 ADP + 2 Phosphate + PPi | cytosol | - | - | -
rxn08200_c: CDP-Diacylglycerol pyrophostatase (n-C14:0) | CDP-1,2-ditetradecanoylglycerol + H2O ⇌ 1,2-ditetradecanoyl-sn-glycerol 3-phosphate + CMP + H+ | cytosol | 3.6.1.26 | - | -
rxn08295_c: diacylglycerol kinase (n-C14:0) | ATP + 1,2-Diacyl-sn-glycerol ditetradecanoyl ⇌ ADP + 1,2-ditetradecanoyl-sn-glycerol 3-phosphate | cytosol | 2.7.1.107 | - | -
rxn08084_c: 1-tetradecanoyl-sn-glycerol 3-phosphate O-acyltransferase (n-C14:0) | 1-tetradecanoyl-sn-glycerol 3-phosphate + H+ + Myristoyl-ACP ⇌ 1,2-ditetradecanoyl-sn-glycerol 3-phosphate + ACP | cytosol | 2.3.1.51 | - | -
rxn08547_c: glycerol-3-phosphate acyltransferase (C14:0) | Glycerol-3-phosphate + Myristoyl-ACP ⇌ ACP + 1-tetradecanoyl-sn-glycerol 3-phosphate | cytosol | 2.3.1.15 | - | -
rxn10281_c: myristoyl-UDP-glucosyltransferase (monoglucosyl) | 1,2-Diacyl-sn-glycerol ditetradecanoyl + UDP-glucose ⇌ Monoglucosyl-1,2 dimyristoylglycerol + UDP | cytosol | - | - | -
lipid_rxn: Lipid composition | 0.005 Phosphatidylglycerophosphate ditetradecanoyl + 0.005 Diglucosyl-1,2 dimyristoylglycerol + 0.005 Phosphatidylglycerophosphate dihexadecanoyl + 0.005 Phosphatidylglycerol dioctadecanoyl + 0.005 Diglucosyl-1,2 dipalmitoylglycerol + 0.005 Monoglucosyl-1,2 dipalmitoylglycerol + 0.005 Monoglucosyl-1,2 dimyristoylglycerol → Lipid | cytosol | - | - | -
rxn10272_c: myristoyl-UDP-glucosyltransferase (diglucosyl) | UDP-glucose + Monoglucosyl-1,2 dimyristoylglycerol ⇌ UDP + Diglucosyl-1,2 dimyristoylglycerol | cytosol | - | - | -
teichoicacid_rxn: Teichoic acid biosynthesis | N-Acetyl-beta-D-mannosaminyl-1,4-N-acetyl-D- glucosaminyldiphosphoundecaprenol + CDPglycerol → CMP + Teichoic acid | cytosol | - | - | -
rxn10280_c: palmitoyl-UDP-glucosyltransferase (monoglucosyl) | 1,2-Diacyl-sn-glycerol dihexadecanoyl + UDP-glucose ⇌ UDP + Monoglucosyl-1,2 dipalmitoylglycerol | cytosol | - | - | -
rxn10271_c: palmitoyl-UDP-glucosyltransferase (diglucosyl) | Monoglucosyl-1,2 dipalmitoylglycerol + UDP-glucose ⇌ Diglucosyl-1,2 dipalmitoylglycerol + UDP | cytosol | - | - | -
rxn35957_c: alcohol dehydrogenase [NAD(P)+] | NADP + H+ + Fenchyl alcohol ⇌ (R)-(+)-Citronellal + NADPH | cytosol | 1.1.1.71 | - | -
rxn36480_c: Aldehyde Dehydrogenase [Nad(P)+] | H2O + NAD + (R)-(+)-Citronellal ⇌ NADH + Decanoate | cytosol | 1.2.1.5 | - | -
dna_rxn: DNA replication | dATP + 0.5 dCTP + TTP + 0.5 dGTP + 4 ATP + H2O → DNA replication + 4 ADP + 4 Phosphate + PPi | cytosol | - | - | -
rxn34879_c: diacylglycerol kinase (n-C16:0) | ATP + 1,2-Diacyl-sn-glycerol dihexadecanoyl ⇌ ADP + 1,2-dihexadecanoyl-sn-glycerol 3-phosphate | cytosol | 2.7.1.107 | - | -
rxn09126_c: Phospholipase A1 (phosphatidate, n-C16:0) (periplasm) | 1,2-dihexadecanoyl-sn-glycerol 3-phosphate + H2O ⇌ 2-hexadecanoyl-sn-glycerol 3-phosphate + H+ + Palmitate | cytosol | 3.1.1.32 | - | -
rxn08820_c: Lysophospholipase L2 (2-acylglycerophosphotidate, n-C16:0) | H2O + 2-hexadecanoyl-sn-glycerol 3-phosphate ⇌ 2 H+ + Glycerol-3-phosphate + Palmitate | cytosol | 3.1.1.5 | - | -
rxn09111_c: Phosphatidylglycerol synthase (n-C16:0) | CDP-1,2-dihexadecanoylglycerol + Glycerol-3-phosphate ⇌ Phosphatidylglycerophosphate dihexadecanoyl + CMP | cytosol | 2.7.8.5 | - | -
rxn08822_c: Lysophospholipase L2 (2-acylglycerophosphotidate, n-C18:0) | H2O + 2-octadecanoyl-sn-glycerol 3-phosphate ⇌ 2 H+ + Glycerol-3-phosphate + ocdca | cytosol | 3.1.1.5 | - | -
rxn09109_c: Phosphatidylglycerol synthase (n-C14:0) | Glycerol-3-phosphate + CDP-1,2-ditetradecanoylglycerol ⇌ CMP + Phosphatidylglycerophosphate ditetradecanoyl | cytosol | 2.7.8.5 | - | -
rxn09128_c: Phospholipase A1 (phosphatidate, n-C18:0) (periplasm) | H2O + 1,2-dioctadecanoyl-sn-glycerol 3-phosphate ⇌ ocdca + 2-octadecanoyl-sn-glycerol 3-phosphate + H+ | cytosol | 3.1.1.32 | - | -
rxn08309_c: CDP-diacylglycerol synthetase (n-C16:0) | CTP + 1,2-dihexadecanoyl-sn-glycerol 3-phosphate ⇌ PPi + H+ + CDP-1,2-dihexadecanoylglycerol | cytosol | 2.7.7.41 | - | -
rxn18910_c: Sodium Pump | H2O [extracellular] + ATP [cytosol] + 2 K+ [extracellular] + 3 Na+ [extracellular] ⇌ ADP [cytosol] + Phosphate [cytosol] + H+ [cytosol] + 2 K+ [cytosol] + 3 Na+ [cytosol] | several | 3.6.3.9, 7.2.2.l | - | -
rxn30478_c: Fatty acid oxidation (Dodecanoate, Lauric Acid, C12:0) | 5 NADH + PPi + AMP + 6 Acetyl-CoA + 6 H+ + 5 FADH2 → 5 H2O + ATP + 5 NAD + 6 CoA + 5 FAD + ddca | cytosol | - | - | -
rxn40643_c | 3 Reduced-flavodoxins + 4 O2 + 2 L-Arginine + 4 H+ ⇌ 2 NO + 3 Oxidized-flavodoxins + 4 H2O + 2 Citrulline | cytosol | 1.14.14.47 | - | -
rxn14173_c: Nitrite:(acceptor) oxidoreductase | 2 Cytochrome c3+ + H2O + Nitrite ⇌ 2 Cytochrome c2+ + Nitrate + 3 H+ | cytosol | 1.7.99.4 | pvc:G3341_02740 or pvc:G3341_02735 or pvc:G3341_05540 or vex:VEA_001602 or sec:SCH_1578 or pvc:G3341_02750 | -
rxn33884_c: Cytochrome C Oxidase | O2 + 4 H+ + 4 Cytochrome c2+ ⇌ 2 H2O + 4 Cytochrome c3+ | cytosol | 1.7.2.1, 1.9.3.1 | hhy:Halhy_4875 | -
rxn08521_c: Reduced-Riboflavin:Nad+ Oxidoreductase | NADH + 2 H+ + Riboflavin ⇌ Reduced riboflavin + NAD | cytosol | 1.5.1.30, 1.5.1.41 | pvc:G3341_02650 or pvc:G3341_03815 or cem:LH23_06275 | -
rxn03976_c: reduced-riboflavin:NADP+ oxidoreductase | Reduced riboflavin + NADP ⇌ NADPH + 2 H+ + Riboflavin | cytosol | 1.5.1.30, 1.5.1.41 | pvc:G3341_02650 or cem:LH23_06275 | -
cofactor_rxn: Cofactor Pool | 0.005 Mn2+ + 0.005 Na+ + 0.005 Ca2+ + 0.005 K+ + 0.005 BIOT + 0.005 PAN + 0.005 Pyridoxol + 0.005 Folate + 0.005 Nicotinamide + 0.005 ABEE + 0.005 Riboflavin + 0.005 Thiamin + 0.005 Co2+ + 0.005 Mg + 0.005 Fe2+ + 0.005 Cl- + 0.005 Acetyl-CoA + 0.0005 CoA + 0.0005 FAD + 0.005 NAD + 0.005 NADH + 0.005 NADP + 0.005 NADPH + 0.005 ATP + 0.005 ADP + 0.5 Phosphate + 0.005 PPi + 0.005 GTP + 0.005 GDP → Cofactor Pool | cytosol | - | - | -
rxn34705_c: Acetyl-Coa Carboxylase (Biotin-Dependent) | Carboxybiotin-carboxyl-carrier protein + Acetyl-CoA ⇌ Malonyl-CoA + Holo-[carboxylase] | cytosol | 6.4.1.2 | pvc:G3341_07980 or pvc:G3341_10650 or pvc:G3341_15520 | -
rxn05291_c: B-Ketoacyl Synthetase (Palmitate, N-C16:0) | 14 NADPH + Acetyl-CoA + 20 H+ + 7 Malonyl-CoA → 6 H2O + 14 NADP + 8 CoA + 7 CO2 + Palmitate | cytosol | - | - | -
rxn10029_c: B-Ketoacyl Synthetase (Octadecanoate) | 16 NADPH + Acetyl-CoA + 23 H+ + 8 Malonyl-CoA → 7 H2O + 16 NADP + 9 CoA + 8 CO2 + ocdca | cytosol | - | - | -
rxn34708_c: biotin carboxylase | ATP + H2CO3 + Holo-[carboxylase] ⇌ ADP + Phosphate + H+ + Carboxybiotin-carboxyl-carrier protein | cytosol | 6.3.4.14 | pvc:G3341_16670 or pvc:G3341_08350 | -
rxn08224_c: cardiolipin hydrolase (periplasm, n-C18:0) | cardiolipin tetraoctadecanoyl + H2O ⇌ 1,2-dioctadecanoyl-sn-glycerol 3-phosphate + Phosphatidylglycerol dioctadecanoyl | cytosol | - | - | -
rxn08231_c: cardiolipin synthase (periplasmic, n-C18:0) | 2 Phosphatidylglycerol dioctadecanoyl ⇌ Glycerol + cardiolipin tetraoctadecanoyl | cytosol | - | - | -